# Cardiolipin Biosynthesis CL(18:2(9Z,12Z)/18:2(9Z,12Z)/20:2(11Z,14Z)/16:1(9Z)) (SMP0657608)

Organism: Rattus norvegicus
Category: Metabolite Pathway / Metabolic
Propagated by homology from SMP0217707

## Summary
Cardiolipin (CL) is an important component of the inner mitochondrial membrane where it constitutes about 20% of the total lipid composition. It is essential for the optimal function of numerous enzymes that are involved in mitochondrial energy metabolism (Wikipedia). Cardiolipin biosynthesis occurs mainly in the mitochondria, but there also exists an alternative synthesis route for CDP-diacylglycerol that takes place in the endoplasmic reticulum. This second route may supplement this pathway. All membrane-localized enzymes are coloured dark green in the image. First, dihydroxyacetone phosphate (or glycerone phosphate) from glycolysis is used by the cytosolic enzyme glycerol-3-phosphate dehydrogenase [NAD(+)] to synthesize sn-glycerol 3-phosphate. Second, the mitochondrial outer membrane enzyme glycerol-3-phosphate acyltransferase esterifies an acyl-group to the sn-1 position of sn-glycerol 3-phosphate to form 1-acyl-sn-glycerol 3-phosphate (lysophosphatidic acid or LPA). Third, the enzyme 1-acyl-sn-glycerol-3-phosphate acyltransferase converts LPA into phosphatidic acid (PA or 1,2-diacyl-sn-glycerol 3-phosphate) by esterifying an acyl-group to the sn-2 position of the glycerol backbone. PA is then transferred to the inner mitochondrial membrane to continue cardiolipin synthesis. Fourth, magnesium-dependent phosphatidate cytidylyltransferase catalyzes the conversion of PA into CDP-diacylglycerol. Fifth, CDP-diacylglycerol--glycerol-3-phosphate 3-phosphatidyltransferase synthesizes phosphatidylglycerophosphate (PGP). Sixth, phosphatidylglycerophosphatase and protein-tyrosine phosphatase dephosphorylates PGP to form phosphatidylglycerol (PG). Last, cardiolipin synthase catalyzes the synthesis of cardiolipin by transferring a phosphatidyl group from a second CDP-diacylglycerol to PG. It requires a divalent metal cation cofactor.

## References
PMID 15057822, PMID 22673903, PMID 15489334, PMID 15632090